One subsystem of AGORA2 Escherichia coli NE098, a genome-scale metabolic model of Escherichia coli NE098, version 2.01: 21 reactions and 32 genes.

reaction | equation | compartment | EC | gene rule | PMID
aspartate kinase, irreversible | L-aspartate + ATP -> 4-Phospho-L-aspartate + ADP | cytosol | - | 1005486.3.129.peg or 1005486.3.4923.peg or 1005486.3.5008.peg | -
aspartate-semialdehyde dehydrogenase | L-Aspartate 4-semialdehyde + NADP+ + phosphate <-> 4-Phospho-L-aspartate + H+ + NADPH | cytosol | 1.2.1.11 | 1005486.3.4295_2.peg | -
choline dehydrogenase | Choline + NAD+ -> betaine aldehyde + H+ + NADH | cytosol | 1.1.1.-, 1.1.1.1 | BC02_RS02595 or (BC02_RS02700 or BC02_RS27430 or BC02_RS23590 or BC02_RS09535 or BC02_RS11295) | -
betaine-aldehyde dehydrogenase | betaine aldehyde + H2O + NAD+ -> glycine betaine + 2 H+ + NADH | cytosol | 1.2.1.8 | BC02_RS02600 | -
betaine-aldehyde dehydrogenase | betaine aldehyde + H2O + NADP+ -> glycine betaine + 2 H+ + NADPH | cytosol | 1.2.1.8 | BC02_RS02600 | -
homoserine dehydrogenase (NADH) | L-homoserine + NAD+ <-> L-Aspartate 4-semialdehyde + H+ + NADH | cytosol | 1.1.1.3 | 1005486.3.129_1.peg or 1005486.3.4923_1.peg | -
homoserine dehydrogenase (NADPH) | L-homoserine + NADP+ <-> L-Aspartate 4-semialdehyde + H+ + NADPH | cytosol | 1.1.1.3 | 1005486.3.129.peg or 1005486.3.4923.peg | -
homoserine kinase | ATP + L-homoserine -> ADP + H+ + O-phosphonato-L-homoserine(2-) | cytosol | 2.7.1.39 | 1005486.3.130_6.peg | -
Threonine Synthase | H2O + O-phosphonato-L-homoserine(2-) -> phosphate + L-threonine | cytosol | 4.2.3.1 | 1005486.3.131.peg | -
Threonine aldolase | L-threonine -> Acetaldehyde + Glycine | cytosol | - | 1005486.3.1129.peg | -
glycine-cleavage complex | Glycine + H+ + Lipoylprotein -> S-Aminomethyldihydrolipoylprotein + CO2 | cytosol | 1.4.4.2 | BC02_RS19965 | -
glycine cleavage complex | S-Aminomethyldihydrolipoylprotein + 5,6,7,8-Tetrahydrofolate -> Dihydrolipolprotein + 5,10-Methylenetetrahydrofolate + Ammonium | cytosol | 2.1.2.10 | (BC02_RS19970 and BC02_RS19975) or (BC02_RS17850 or WP_001028610.1) | -
glycine-cleavage complex | Dihydrolipolprotein + NAD+ -> H+ + Lipoylprotein + NADH | cytosol | 1.8.1.4 | BC02_RS01300 or (BC02_RS19970 and BC02_RS19965) or (BC02_RS19970 and unknown genes | -
Glycine Hydroxymethyltransferase, Reversible | L-serine + 5,6,7,8-Tetrahydrofolate <-> Glycine + H2O + 5,10-Methylenetetrahydrofolate | cytosol | 2.1.2.1 | 1005486.3.3398.peg | -
glycine C-acetyltransferase | Acetyl-CoA + Glycine <-> L-2-amino-3-oxobutanoic acid + CoA | cytosol | 2.3.1.29 | 1005486.3.4539_4.peg | -
L-threonine dehydrogenase | NAD+ + L-threonine -> L-2-amino-3-oxobutanoic acid + H+ + NADH | cytosol | 1.1.1.103 | 1005486.3.4538.peg | -
L-Threonine Deaminase | L-threonine -> 2-Oxobutanoate + Ammonium | cytosol | 4.3.1.19 | 1005486.3.3997_2.peg or 1005486.3.4743_3.peg | -
O-carbamoyl-L-serine ammonia-lyase (decarboxylating; pyruvate-forming) | H2O + H+ + O-Carbamoyl-L-serine <-> CO2 + 2 Ammonium + Pyruvate | cytosol | - | WP_000626399.1 | -
Phosphoserine Transaminase | 3-phosphonatooxypyruvate(3-) + L-glutamate -> 2-Oxoglutarate + O-Phospho-L-serine | cytosol | 2.6.1.52 | 1005486.3.1177_2.peg | -
Phosphoserine Phosphatase (L-Serine) | H2O + O-Phospho-L-serine -> phosphate + L-serine | cytosol | 3.1.3.3 | 1005486.3.112_4.peg | -
d_Serine deaminase | D-serine -> Ammonium + Pyruvate | cytosol | 4.3.1.18 | BC02_RS16850 or WP_000426437.1 | -

Subsystem: Glycine, serine, alanine, and threonine metabolism